model_Tgondii_sampler (BioSystemsUM/merlinv4_paper): Metabolic pathways (part 2 of 4)
Organism: Toxoplasma gondii ME49
700 reactions and 485 genes.

reaction | equation | compartment | EC | gene rule | PMID
R02619__in: 3-Sulfino-L-alanine + 2-Oxoglutarate <=> 3-Sulfinylpyruvate + L-Glutamate | 3-Sulfino-L-alanine + 2-Oxoglutarate <-> 3-Sulfinylpyruvate + L-Glutamate | inside | 2.6.1.1 | TGME49_248600 or TGME49_314295 | -
R05578__in: tRNA(Glu) + L-Glutamate + ATP <=> L-Glutamyl-tRNA(Glu) + Diphosphate + AMP | L-Glutamate + ATP + tRNA(Glu) <-> Diphosphate + L-Glutamyl-tRNA(Glu) + AMP | inside | 6.1.1.17, 6.1.1.24 | TGME49_263870 or TGME49_241870 | -
R00355__in: L-Aspartate + 2-Oxoglutarate <=> Oxaloacetate + L-Glutamate | L-Aspartate + 2-Oxoglutarate <-> L-Glutamate + Oxaloacetate | inside | 2.6.1.1 | TGME49_314295 or TGME49_248600 | -
R00372__in: Glycine + 2-Oxoglutarate <=> Glyoxylate + L-Glutamate | Glycine + 2-Oxoglutarate <-> L-Glutamate + Glyoxylate | inside | 2.6.1.44, 2.6.1.4 | TGME49_264030 | -
R00667__in: L-Ornithine + 2-Oxoglutarate <=> L-Glutamate 5-semialdehyde + L-Glutamate | L-Ornithine + 2-Oxoglutarate <-> L-Glutamate + L-Glutamate 5-semialdehyde | inside | 2.6.1.13 | TGME49_269110 | -
R00578__in: ATP + L-Aspartate + L-Glutamine + H2O <=> AMP + Diphosphate + L-Asparagine + L-Glutamate | L-Aspartate + H2O + ATP + L-Glutamine <-> Diphosphate + L-Asparagine + L-Glutamate + AMP | inside | 6.3.5.4 | TGME49_253430 | -
R01090__in: L-Leucine + 2-Oxoglutarate <=> 4-Methyl-2-oxopentanoate + L-Glutamate | L-Leucine + 2-Oxoglutarate <-> L-Glutamate + 4-Methyl-2-oxopentanoate | inside | 2.6.1.42, 2.6.1.67, 2.6.1.6 | TGME49_297850 | -
R00256__in: L-Glutamine + H2O <=> L-Glutamate + Ammonia | H2O + L-Glutamine <-> L-Glutamate + Ammonia | inside | 4.3.3.6, 6.3.5.13, 1.4.1.14, 1.4.1.13, 3.5.1.2, 4.3.2.10, 6.3.4.2, 1.4.7.1, 3.5.1.38, 6.3.5.2, 6.3.5.5, 6.3.5.4 | TGME49_281490 or TGME49_253430 or TGME49_299210 or TGME49_281490 or TGME49_230450 or TGME49_237140 | -
R00694__in: L-Phenylalanine + 2-Oxoglutarate <=> Phenylpyruvate + L-Glutamate | 2-Oxoglutarate + L-Phenylalanine <-> L-Glutamate + Phenylpyruvate | inside | 2.6.1.57, 2.6.1.5, 2.6.1.1, 2.6.1.9 | TGME49_310680 or TGME49_248600 or TGME49_314295 | -
R00257__in: ATP + Deamino-NAD+ + L-Glutamine + H2O <=> AMP + Diphosphate + NAD+ + L-Glutamate | H2O + ATP + Deamino-NAD+ + L-Glutamine <-> Diphosphate + L-Glutamate + AMP + NAD+ | inside | 6.3.5.1 | TGME49_269800 | -
R00258__in: L-Alanine + 2-Oxoglutarate <=> Pyruvate + L-Glutamate | L-Alanine + 2-Oxoglutarate <-> L-Glutamate + Pyruvate | inside | 2.6.1.2 | TGME49_264030 | -
R05636__in: Pyruvate + D-Glyceraldehyde 3-phosphate <=> 1-Deoxy-D-xylulose 5-phosphate + CO2 | Pyruvate + D-Glyceraldehyde 3-phosphate <-> 1-Deoxy-D-xylulose 5-phosphate + CO2 | inside | 2.2.1.7 | TGME49_208820 | -
R05688__in: 2-C-Methyl-D-erythritol 4-phosphate + NADP+ <=> 1-Deoxy-D-xylulose 5-phosphate + NADPH + H+ | 2-C-Methyl-D-erythritol 4-phosphate + NADP+ <-> H+ + NADPH + 1-Deoxy-D-xylulose 5-phosphate | inside | 1.1.1.267 | TGME49_214850 | -
R00209__in: Pyruvate + CoA + NAD+ <=> Acetyl-CoA + CO2 + NADH + H+ | NAD+ + Pyruvate + CoA <-> H+ + NADH + CO2 + Acetyl-CoA | inside | 1.2.4.1, 2.3.1.12, 1.8.1.4 | PDHE2 [TGME49_206610] or PDHE1B [TGME49_272290] or PDHE1A [TGME49_245670] or TGME49_201900 or PDHE3II [TGME49_206470] or PDHE3I [TGME49_305980] | -
R07899__in: (+)-7-Isojasmonic acid CoA + Acetyl-CoA <=> CoA + 3-Oxo-OPC4-CoA | (+)-7-Isojasmonic acid CoA + Acetyl-CoA <-> 3-Oxo-OPC4-CoA + CoA | inside | 2.3.1.16 | TGME49_273740 | -
R00742__in: ATP + Acetyl-CoA + HCO3- <=> ADP + Orthophosphate + Malonyl-CoA | ATP + HCO3- + Acetyl-CoA <-> ADP + Malonyl-CoA + Orthophosphate | inside | 6.4.1.2 | ACC1 [TGME49_221320] or ACC2 [TGME49_218560] | -
R06459__in: 6 (S)-Methylmalonyl-CoA + Malonyl-CoA + 5 NADPH + 5 H+ <=> Narbonolide + 7 CoA + 7 CO2 + 5 NADP+ + 2 H2O | 5 H+ + Malonyl-CoA + 5 NADPH + 6 (S)-Methylmalonyl-CoA <-> 2 H2O + 5 NADP+ + Narbonolide + 7 CO2 + 7 CoA | inside | 2.3.1.240 | TGME49_294820 or TGME49_204560 | -
R06458__in: 5 (S)-Methylmalonyl-CoA + Malonyl-CoA + 5 NADPH + 5 H+ <=> 10-Deoxymethynolide + 6 CoA + 6 CO2 + 5 NADP+ + 2 H2O | 5 H+ + Malonyl-CoA + 5 NADPH + 5 (S)-Methylmalonyl-CoA <-> 2 H2O + 5 NADP+ + 10-Deoxymethynolide + 6 CO2 + 6 CoA | inside | 2.3.1.239 | TGME49_294820 or TGME49_204560 | -
R10825__in: Very-long-chain acyl-CoA + Malonyl-CoA <=> Very-long-chain 3-oxoacyl-CoA + CO2 + CoA | Very-long-chain acyl-CoA + Malonyl-CoA <-> Very-long-chain 3-oxoacyl-CoA + CO2 + CoA | inside | 2.3.1.199 | TGME49_205350 or TGME49_300160 or TGME49_242380 or TGME49_253880 | -
R03778__in: Octanoyl-CoA + Acetyl-CoA <=> CoA + 3-Oxodecanoyl-CoA | Octanoyl-CoA + Acetyl-CoA <-> 3-Oxodecanoyl-CoA + CoA | inside | 2.3.1.16 | TGME49_273740 | -
R00235__in: ATP + Acetate + CoA <=> AMP + Diphosphate + Acetyl-CoA | Acetate + ATP + CoA <-> Diphosphate + AMP + Acetyl-CoA | inside | 6.2.1.1 | TGME49_232580 or TGME49_266640 | -
R00227__in: Acetyl-CoA + H2O <=> CoA + Acetate | H2O + Acetyl-CoA <-> Acetate + CoA | inside | 3.1.2.1 | TGME49_231000 | -
R00316__in: ATP + Acetate <=> Diphosphate + Acetyl adenylate | Acetate + ATP <-> Diphosphate + Acetyl adenylate | inside | 6.2.1.1 | TGME49_232580 or TGME49_266640 | -
R00236__in: Acetyl adenylate + CoA <=> AMP + Acetyl-CoA | Acetyl adenylate + CoA <-> AMP + Acetyl-CoA | inside | 6.2.1.1 | TGME49_232580 or TGME49_266640 | -
R03858__in: Lauroyl-CoA + Acetyl-CoA <=> CoA + 3-Oxotetradecanoyl-CoA | Lauroyl-CoA + Acetyl-CoA <-> 3-Oxotetradecanoyl-CoA + CoA | inside | 2.3.1.16 | TGME49_273740 | -
R03991__in: Tetradecanoyl-CoA + Acetyl-CoA <=> CoA + 3-Oxopalmitoyl-CoA | Tetradecanoyl-CoA + Acetyl-CoA <-> 3-Oxopalmitoyl-CoA + CoA | inside | 2.3.1.155, 2.3.1.16 | TGME49_273740 | -
R07953__in: (4Z,7Z,10Z,13Z,16Z)-Docosapentaenoyl-CoA + Acetyl-CoA <=> CoA + (6Z,9Z,12Z,15Z,18Z)-3-Oxotetracosapentaenoyl-CoA | (4Z,7Z,10Z,13Z,16Z)-Docosapentaenoyl-CoA + Acetyl-CoA <-> (6Z,9Z,12Z,15Z,18Z)-3-Oxotetracosapentaenoyl-CoA + CoA | inside | 2.3.1.176, 2.3.1.16 | TGME49_273740 | -
R07937__in: (4Z,7Z,10Z,13Z,16Z,19Z)-Docosahexaenoyl-CoA + Acetyl-CoA <=> CoA + (6Z,9Z,12Z,15Z,18Z,21Z)-3-Oxotetracosahexaenoyl-CoA | (4Z,7Z,10Z,13Z,16Z,19Z)-Docosahexaenoyl-CoA + Acetyl-CoA <-> (6Z,9Z,12Z,15Z,18Z,21Z)-3-Oxotetracosahexaenoyl-CoA + CoA | inside | 2.3.1.176, 2.3.1.16 | TGME49_273740 | -
R00706__in: 3-Oxopropanoate + CoA + NADP+ <=> Acetyl-CoA + CO2 + NADPH + H+ | NADP+ + 3-Oxopropanoate + CoA <-> H+ + NADPH + CO2 + Acetyl-CoA | inside | 1.2.1.18 | TGME49_311370 | -
R07895__in: OPC4-CoA + Acetyl-CoA <=> CoA + 3-Oxo-OPC6-CoA | OPC4-CoA + Acetyl-CoA <-> CoA + 3-Oxo-OPC6-CoA | inside | 2.3.1.16 | TGME49_273740 | -
R00705__in: 3-Oxopropanoate + CoA + NAD+ <=> Acetyl-CoA + CO2 + NADH + H+ | NAD+ + 3-Oxopropanoate + CoA <-> H+ + NADH + CO2 + Acetyl-CoA | inside | 1.2.1.27, 1.2.1.18 | TGME49_311370 or TGME49_311370 or TGME49_311375 | -
R04742__in: Decanoyl-CoA + Acetyl-CoA <=> CoA + 3-Oxododecanoyl-CoA | Decanoyl-CoA + Acetyl-CoA <-> CoA + 3-Oxododecanoyl-CoA | inside | 2.3.1.16 | TGME49_273740 | -
R00927__in: Propanoyl-CoA + Acetyl-CoA <=> CoA + 2-Methylacetoacetyl-CoA | Propanoyl-CoA + Acetyl-CoA <-> 2-Methylacetoacetyl-CoA + CoA | inside | 2.3.1.9, 2.3.1.16 | TGME49_273740 or TGME49_273740 or TGME49_301120 | -
R10707__in: Acetyl-CoA + Malonyl-[acyl-carrier protein] <=> Acetoacetyl-[acp] + CoA + CO2 | Malonyl-[acyl-carrier protein] + Acetyl-CoA <-> Acetoacetyl-[acp] + CO2 + CoA | inside | 2.3.1.180 | TGME49_231890 | -
R04533__in: (3R)-3-Hydroxybutanoyl-[acyl-carrier protein] + NADP+ <=> Acetoacetyl-[acp] + NADPH + H+ | NADP+ + (3R)-3-Hydroxybutanoyl-[acyl-carrier protein] <-> Acetoacetyl-[acp] + H+ + NADPH | inside | 1.1.1.100, 2.3.1.86, 2.3.1.85 | TGME49_217740 | -
R07891__in: OPC6-CoA + Acetyl-CoA <=> CoA + 3-Oxo-OPC8-CoA | OPC6-CoA + Acetyl-CoA <-> 3-Oxo-OPC8-CoA + CoA | inside | 2.3.1.16 | TGME49_273740 | -
R05586__in: 3-Oxopimeloyl-CoA + CoA <=> Glutaryl-CoA + Acetyl-CoA | 3-Oxopimeloyl-CoA + CoA <-> Glutaryl-CoA + Acetyl-CoA | inside | 2.3.1.16 | TGME49_273740 | -
R00238__in: 2 Acetyl-CoA <=> CoA + Acetoacetyl-CoA | 2 Acetyl-CoA <-> Acetoacetyl-CoA + CoA | inside | 2.3.1.9, 2.3.1.16 | TGME49_273740 or TGME49_301120 | -
R01357__in: ATP + Acetoacetate + CoA <=> AMP + Diphosphate + Acetoacetyl-CoA | Acetoacetate + ATP + CoA <-> Diphosphate + AMP + Acetoacetyl-CoA | inside | 6.2.1.16 | TGME49_219230 | -
R01976__in: (S)-3-Hydroxybutanoyl-CoA + NADP+ <=> Acetoacetyl-CoA + NADPH + H+ | NADP+ + (S)-3-Hydroxybutanoyl-CoA <-> H+ + Acetoacetyl-CoA + NADPH | inside | 1.1.1.157 | TGME49_232090 | -
R01360__in: (S)-3-Hydroxy-3-methylglutaryl-CoA <=> Acetyl-CoA + Acetoacetate | (S)-3-Hydroxy-3-methylglutaryl-CoA <-> Acetoacetate + Acetyl-CoA | inside | 4.1.3.4 | TGME49_204460 | -
R00352__in: ATP + Citrate + CoA <=> ADP + Orthophosphate + Acetyl-CoA + Oxaloacetate | ATP + Citrate + CoA <-> ADP + Orthophosphate + Oxaloacetate + Acetyl-CoA | inside | 2.3.3.8 | TGME49_223840 | -
R04747__in: Hexanoyl-CoA + Acetyl-CoA <=> CoA + 3-Oxooctanoyl-CoA | Hexanoyl-CoA + Acetyl-CoA <-> 3-Oxooctanoyl-CoA + CoA | inside | 2.3.1.16 | TGME49_273740 | -
R01177__in: Acetyl-CoA + Butanoyl-CoA <=> CoA + 3-Oxohexanoyl-CoA | Butanoyl-CoA + Acetyl-CoA <-> 3-Oxohexanoyl-CoA + CoA | inside | 2.3.1.9, 2.3.1.16 | TGME49_273740 | -
R00342__in: (S)-Malate + NAD+ <=> Oxaloacetate + NADH + H+ | NAD+ + (S)-Malate <-> H+ + NADH + Oxaloacetate | inside | 1.1.1.37, 1.1.1.299 | LDH2 [TGME49_291040] or MDH [TGME49_318430] or LDH1 [TGME49_232350] | -
R00931__in: 2-Methylcitrate + CoA <=> Propanoyl-CoA + Oxaloacetate + H2O | 2-Methylcitrate + CoA <-> H2O + Propanoyl-CoA + Oxaloacetate | inside | 2.3.3.5 | TGME49_263130 | -
R00344__in: ATP + Pyruvate + HCO3- <=> ADP + Orthophosphate + Oxaloacetate | ATP + Pyruvate + HCO3- <-> ADP + Orthophosphate + Oxaloacetate | inside | 6.4.1.1 | TGME49_284190 | -
R00348__in: 2-Oxosuccinamate + H2O <=> Oxaloacetate + Ammonia | H2O + 2-Oxosuccinamate <-> Ammonia + Oxaloacetate | inside | 3.5.1.3 | TGME49_265860 | -
R00357__in: L-Aspartate + H2O + Oxygen <=> Oxaloacetate + Ammonia + Hydrogen peroxide | L-Aspartate + H2O + Oxygen <-> Ammonia + Oxaloacetate + Hydrogen peroxide | inside | 1.4.3.2, 1.4.3.16 | TGME49_294898 | -
R12356__in: Propanoyl-CoA + Oxygen <=> Propenoyl-CoA + Hydrogen peroxide | Oxygen + Propanoyl-CoA <-> Propenoyl-CoA + Hydrogen peroxide | inside | 1.3.3.6 | TGME49_247500 or TGME49_315480 | -
R03045__in: 3-Hydroxypropionyl-CoA <=> Propenoyl-CoA + H2O | 3-Hydroxypropionyl-CoA <-> H2O + Propenoyl-CoA | inside | 4.2.1.116, 4.2.1.17 | TGME49_317705 | -
R00935__in: (S)-Methylmalonate semialdehyde + CoA + NAD+ <=> Propanoyl-CoA + CO2 + NADH + H+ | NAD+ + (S)-Methylmalonate semialdehyde + CoA <-> H+ + Propanoyl-CoA + NADH + CO2 | inside | 1.2.1.27 | TGME49_311370 or TGME49_311375 | -
R00925__in: ATP + Propanoate + CoA <=> AMP + Diphosphate + Propanoyl-CoA | ATP + Propanoate + CoA <-> Diphosphate + AMP + Propanoyl-CoA | inside | 6.2.1.1, 6.2.1.17 | TGME49_266640 or TGME49_232580 or TGME49_232580 | -
R00918__in: Propanoyl-CoA + 6 (S)-Methylmalonyl-CoA + 6 NADPH + 6 H+ <=> 6-Deoxyerythronolide B + 7 CoA + 6 CO2 + H2O + 6 NADP+ | 6 H+ + 6 NADPH + Propanoyl-CoA + 6 (S)-Methylmalonyl-CoA <-> H2O + 6-Deoxyerythronolide B + 6 NADP+ + 6 CO2 + 7 CoA | inside | 2.3.1.94 | TGME49_326200 | -
R02488__in: Glutaryl-CoA + Electron-transferring flavoprotein <=> Crotonoyl-CoA + Reduced electron-transferring flavoprotein + CO2 | Electron-transferring flavoprotein + Glutaryl-CoA <-> Crotonoyl-CoA + Reduced electron-transferring flavoprotein + CO2 | inside | 1.3.8.6 | TGME49_231900 | -
R03028__in: Glutaconyl-1-CoA <=> Crotonoyl-CoA + CO2 | Glutaconyl-1-CoA <-> Crotonoyl-CoA + CO2 | inside | 1.3.8.6, 7.2.4.5 | TGME49_231900 | -
R03026__in: (S)-3-Hydroxybutanoyl-CoA <=> Crotonoyl-CoA + H2O | (S)-3-Hydroxybutanoyl-CoA <-> H2O + Crotonoyl-CoA | inside | 4.2.1.17 | TGME49_317705 or TGME49_242390 | -
R01175__in: Butanoyl-CoA + FAD <=> FADH2 + Crotonoyl-CoA | Butanoyl-CoA + FAD <-> Crotonoyl-CoA + FADH2 | inside | 1.3.8.1, 1.3.8.7, 1.3.3.6 | TGME49_315480 or TGME49_247500 | -
R01933__in: 2-Oxoadipate + CoA + NAD+ <=> Glutaryl-CoA + CO2 + NADH + H+ | NAD+ + 2-Oxoadipate + CoA <-> H+ + NADH + Glutaryl-CoA + CO2 | inside | 1.2.4.2, 2.3.1.61, 1.8.1.4 | PDHE3II [TGME49_206470] | -
R00317__in: Acetyl phosphate + H2O <=> Acetate + Orthophosphate | H2O + Acetyl phosphate <-> Acetate + Orthophosphate | inside | 3.6.1.7 | TGME49_258940 | -
R04769__in: 7-O-Acetylsalutaridinol <=> Thebaine + Acetate | 7-O-Acetylsalutaridinol <-> Acetate + Thebaine | inside | 4.2.99.24 | - | -
R00710__in: Acetaldehyde + NAD+ + H2O <=> Acetate + NADH + H+ | H2O + Acetaldehyde + NAD+ <-> H+ + Acetate + NADH | inside | 1.2.1.5, 1.2.1.3 | TGME49_288450 or TGME49_264000 | -
R00897__in: O-Acetyl-L-serine + Hydrogen sulfide <=> L-Cysteine + Acetate | Hydrogen sulfide + O-Acetyl-L-serine <-> Acetate + L-Cysteine | inside | 2.5.1.65, 2.5.1.47 | TGME49_259180 or TGME49_312930 or TGME49_278910 | -
R00891__in: L-Serine + Hydrogen sulfide <=> L-Cysteine + H2O | Hydrogen sulfide + L-Serine <-> H2O + L-Cysteine | inside | 4.2.1.22 | TGME49_325200 or TGME49_259180 | -
R04231__in: CTP + D-4'-Phosphopantothenate + L-Cysteine <=> CMP + Diphosphate + (R)-4'-Phosphopantothenoyl-L-cysteine | D-4'-Phosphopantothenate + L-Cysteine + CTP <-> Diphosphate + CMP + (R)-4'-Phosphopantothenoyl-L-cysteine | inside | 6.3.2.5 | TGME49_318600 | -
R03269__in: (R)-4'-Phosphopantothenoyl-L-cysteine <=> Pantetheine 4'-phosphate + CO2 | (R)-4'-Phosphopantothenoyl-L-cysteine <-> Pantetheine 4'-phosphate + CO2 | inside | 4.1.1.36 | TGME49_242880 | -
R03036__in: Dephospho-CoA + H2O <=> Pantetheine 4'-phosphate + AMP | H2O + Dephospho-CoA <-> Pantetheine 4'-phosphate + AMP | inside | 3.6.1.9 | TGME49_202300 or TGME49_225810 | -
R00896__in: L-Cysteine + 2-Oxoglutarate <=> Mercaptopyruvate + Glutamate | L-Cysteine + 2-Oxoglutarate <-> Mercaptopyruvate + Glutamate | inside | 2.6.1.1 | TGME49_248600 or TGME49_314295 | -
R03105__in: Mercaptopyruvate + Thioredoxin <=> Hydrogen sulfide + Pyruvate + Thioredoxin disulfide | Mercaptopyruvate + Thioredoxin <-> Hydrogen sulfide + Pyruvate + Thioredoxin disulfide | inside | 2.8.1.2 | TGME49_305910 | -
R09366__in: Se-Methyl-L-selenocysteine + H2O <=> Pyruvate + Ammonia + Methaneselenol | H2O + Se-Methyl-L-selenocysteine <-> Ammonia + Pyruvate + Methaneselenol | inside | 4.4.1.13, 4.4.1.1 | TGME49_312930 | -
R02408__in: L-Cystine + H2O <=> Pyruvate + Ammonia + Thiocysteine | H2O + L-Cystine <-> Thiocysteine + Ammonia + Pyruvate | inside | 4.4.1.13, 4.4.1.35, 4.4.1.1 | TGME49_312930 | -
R10992__in: L-Alanine + 2-Oxobutanoate <=> Pyruvate + (S)-2-Aminobutanoate | 2-Oxobutanoate + L-Alanine <-> Pyruvate + (S)-2-Aminobutanoate | inside | 2.6.1.44 | TGME49_239530 or TGME49_264030 | -
R10147__in: L-Aspartate 4-semialdehyde + Pyruvate <=> (2S,4S)-4-Hydroxy-2,3,4,5-tetrahydrodipicolinate + H2O | L-Aspartate 4-semialdehyde + Pyruvate <-> H2O + (2S,4S)-4-Hydroxy-2,3,4,5-tetrahydrodipicolinate | inside | 4.3.3.7 | TGME49_242300 | -
R04199__in: 2,3,4,5-Tetrahydrodipicolinate + NADP+ + H2O <=> (2S,4S)-4-Hydroxy-2,3,4,5-tetrahydrodipicolinate + NADPH + H+ | H2O + 2,3,4,5-Tetrahydrodipicolinate + NADP+ <-> H+ + NADPH + (2S,4S)-4-Hydroxy-2,3,4,5-tetrahydrodipicolinate | inside | 1.17.1.8 | TGME49_243680 | -
R04198__in: 2,3,4,5-Tetrahydrodipicolinate + NAD+ + H2O <=> (2S,4S)-4-Hydroxy-2,3,4,5-tetrahydrodipicolinate + NADH + H+ | H2O + 2,3,4,5-Tetrahydrodipicolinate + NAD+ <-> H+ + NADH + (2S,4S)-4-Hydroxy-2,3,4,5-tetrahydrodipicolinate | inside | 1.17.1.8 | TGME49_243680 | -
R00396__in: L-Alanine + NAD+ + H2O <=> Pyruvate + Ammonia + NADH + H+ | H2O + NAD+ + L-Alanine <-> H+ + Ammonia + NADH + Pyruvate | inside | 1.4.1.1 | TGME49_315260 or TGME49_203500 | -
R00369__in: L-Alanine + Glyoxylate <=> Pyruvate + Glycine | Glyoxylate + L-Alanine <-> Glycine + Pyruvate | inside | 2.6.1.44 | TGME49_264030 or TGME49_239530 | -
R00782__in: L-Cysteine + H2O <=> Hydrogen sulfide + Pyruvate + Ammonia | H2O + L-Cysteine <-> Ammonia + Hydrogen sulfide + Pyruvate | inside | 4.4.1.13, 4.4.1.28, 4.4.1.1 | TGME49_312930 | -
R01221__in: Glycine + Tetrahydrofolate + NAD+ <=> 5,10-Methylenetetrahydrofolate + Ammonia + CO2 + NADH + H+ | Glycine + NAD+ + Tetrahydrofolate <-> H+ + Ammonia + NADH + CO2 + 5,10-Methylenetetrahydrofolate | inside | 1.4.4.2, 2.1.2.10, 1.8.1.4 | PDHE3I [TGME49_305980] or TGME49_201900 or TGME49_283820 or PDHE3II [TGME49_206470] or TGME49_237470 | -
R01220__in: 5,10-Methylenetetrahydrofolate + NADP+ <=> 5,10-Methenyltetrahydrofolate + NADPH | NADP+ + 5,10-Methylenetetrahydrofolate <-> 5,10-Methenyltetrahydrofolate + NADPH | inside | 1.5.1.5 | TGME49_257625 | -
R02301__in: ATP + Folinic acid + H+ <=> ADP + Orthophosphate + 5,10-Methenyltetrahydrofolate | H+ + Folinic acid + ATP <-> 5,10-Methenyltetrahydrofolate + ADP + Orthophosphate | inside | 6.3.3.2 | TGME49_208090 | -
R04125__in: [Protein]-S8-aminomethyldihydrolipoyllysine + Tetrahydrofolate <=> Dihydrolipoylprotein + 5,10-Methylenetetrahydrofolate + Ammonia | [Protein]-S8-aminomethyldihydrolipoyllysine + Tetrahydrofolate <-> Ammonia + Dihydrolipoylprotein + 5,10-Methylenetetrahydrofolate | inside | 2.1.2.10 | TGME49_237470 or TGME49_283820 | -
R01226__in: 5,10-Methylenetetrahydrofolate + 3-Methyl-2-oxobutanoic acid + H2O <=> Tetrahydrofolate + 2-Dehydropantoate | H2O + 3-Methyl-2-oxobutanoic acid + 5,10-Methylenetetrahydrofolate <-> 2-Dehydropantoate + Tetrahydrofolate | inside | 2.1.2.11 | TGME49_257050 | -
R00945__in: 5,10-Methylenetetrahydrofolate + Glycine + H2O <=> Tetrahydrofolate + L-Serine | Glycine + H2O + 5,10-Methylenetetrahydrofolate <-> L-Serine + Tetrahydrofolate | inside | 2.1.2.1 | TGME49_234190 | -
R09099__in: L-Serine + 5,6,7,8-Tetrahydromethanopterin <=> 5,10-Methylenetetrahydromethanopterin + Glycine + H2O | 5,6,7,8-Tetrahydromethanopterin + L-Serine <-> 5,10-Methylenetetrahydromethanopterin + Glycine + H2O | inside | 2.1.2.1 | TGME49_276170 or TGME49_234190 | -
R00899__in: Cys-Gly + H2O <=> L-Cysteine + Glycine | H2O + Cys-Gly <-> Glycine + L-Cysteine | inside | 3.4.11.2, 3.4.11.1, 3.4.11.23 | LAP [TGME49_290670] | -
R00582__in: O-Phospho-L-serine + H2O <=> L-Serine + Orthophosphate | H2O + O-Phospho-L-serine <-> L-Serine + Orthophosphate | inside | 3.1.3.3 | TGME49_222900 | -
R01290__in: L-Serine + L-Homocysteine <=> L-Cystathionine + H2O | L-Serine + L-Homocysteine <-> H2O + L-Cystathionine | inside | 4.2.1.22 | TGME49_259180 or TGME49_278910 | -
R10991__in: (S)-2-Aminobutanoate + 2-Oxoglutarate <=> 2-Oxobutanoate + L-Glutamate | 2-Oxoglutarate + (S)-2-Aminobutanoate <-> L-Glutamate + 2-Oxobutanoate | inside | 2.6.1.42 | TGME49_297850 | -
R04173__in: O-Phospho-L-serine + 2-Oxoglutarate <=> 3-Phosphonooxypyruvate + L-Glutamate | O-Phospho-L-serine + 2-Oxoglutarate <-> 3-Phosphonooxypyruvate + L-Glutamate | inside | 2.6.1.52 | TGME49_218780 | -
R00768__in: L-Glutamine + D-Fructose 6-phosphate <=> L-Glutamate + D-Glucosamine 6-phosphate | D-Fructose 6-phosphate + L-Glutamine <-> L-Glutamate + D-Glucosamine 6-phosphate | inside | 2.6.1.16 | TGME49_231350 | -
R00239__in: ATP + L-Glutamate <=> ADP + L-Glutamyl 5-phosphate | L-Glutamate + ATP <-> L-Glutamyl 5-phosphate + ADP | inside | 2.7.2.11 | TGME49_265010 | -
R03313__in: L-Glutamate 5-semialdehyde + Orthophosphate + NADP+ <=> L-Glutamyl 5-phosphate + NADPH + H+ | L-Glutamate 5-semialdehyde + NADP+ + Orthophosphate <-> H+ + L-Glutamyl 5-phosphate + NADPH | inside | 1.2.1.41 | TGME49_270550 | -
R01231__in: ATP + Xanthosine 5'-phosphate + L-Glutamine + H2O <=> AMP + Diphosphate + GMP + L-Glutamate | H2O + Xanthosine 5'-phosphate + ATP + L-Glutamine <-> Diphosphate + L-Glutamate + AMP + GMP | inside | 6.3.5.2 | TGME49_230450 | -
R02199__in: L-Isoleucine + 2-Oxoglutarate <=> (S)-3-Methyl-2-oxopentanoic acid + L-Glutamate | L-Isoleucine + 2-Oxoglutarate <-> L-Glutamate + (S)-3-Methyl-2-oxopentanoic acid | inside | 2.6.1.42 | TGME49_297850 | -
R00253__in: ATP + L-Glutamate + Ammonia <=> ADP + Orthophosphate + L-Glutamine | L-Glutamate + Ammonia + ATP <-> ADP + Orthophosphate + L-Glutamine | inside | 6.3.1.2 | TGME49_273490 | -
R03652__in: ATP + L-Glutamine + tRNA(Gln) <=> AMP + Diphosphate + Glutaminyl-tRNA | tRNA(Gln) + ATP + L-Glutamine <-> Diphosphate + AMP + Glutaminyl-tRNA | inside | 6.1.1.18 | TGME49_217460 | -
R05052__in: L-erythro-4-Hydroxyglutamate + 2-Oxoglutarate <=> (4R)-4-Hydroxy-2-oxoglutarate + L-Glutamate | L-erythro-4-Hydroxyglutamate + 2-Oxoglutarate <-> L-Glutamate + (4R)-4-Hydroxy-2-oxoglutarate | inside | 2.6.1.23, 2.6.1.1 | TGME49_248600 or TGME49_314295 | -
R01230__in: ATP + Xanthosine 5'-phosphate + Ammonia <=> AMP + Diphosphate + GMP | Xanthosine 5'-phosphate + Ammonia + ATP <-> Diphosphate + AMP + GMP | inside | 6.3.5.2 | TGME49_230450 | -
R01227__in: GMP + H2O <=> Guanosine + Orthophosphate | H2O + GMP <-> Guanosine + Orthophosphate | inside | 3.1.3.5 | TGME49_239620 or TGME49_216810 | -
R02147__in: Guanosine + Orthophosphate <=> Guanine + alpha-D-Ribose 1-phosphate | Guanosine + Orthophosphate <-> Guanine + alpha-D-Ribose 1-phosphate | inside | 2.4.2.1, 2.4.2.15 | PNP [TGME49_307030] or TGME49_307040 | -
R01969__in: Deoxyguanosine + Orthophosphate <=> Guanine + 2-Deoxy-D-ribose 1-phosphate | Orthophosphate + Deoxyguanosine <-> Guanine + 2-Deoxy-D-ribose 1-phosphate | inside | 2.4.2.1, 2.4.2.4 | PNP [TGME49_307030] or TGME49_307040 | -
R01229__in: GMP + Diphosphate <=> Guanine + 5-Phospho-alpha-D-ribose 1-diphosphate | Diphosphate + GMP <-> Guanine + 5-Phospho-alpha-D-ribose 1-diphosphate | inside | 2.4.2.7, 2.4.2.8, 2.4.2.22 | HXGPRT [TGME49_200320] or HXGPRT [TGME49_200320] | -
R01132__in: IMP + Diphosphate <=> Hypoxanthine + 5-Phospho-alpha-D-ribose 1-diphosphate | Diphosphate + IMP <-> 5-Phospho-alpha-D-ribose 1-diphosphate + Hypoxanthine | inside | 2.4.2.8 | HXGPRT [TGME49_200320] | -
R00966__in: UMP + Diphosphate <=> Uracil + 5-Phospho-alpha-D-ribose 1-diphosphate | Diphosphate + UMP <-> Uracil + 5-Phospho-alpha-D-ribose 1-diphosphate | inside | 2.4.2.9 | TGME49_312480 | -
R02484__in: Deoxyuridine + Orthophosphate <=> Uracil + 2-Deoxy-D-ribose 1-phosphate | Deoxyuridine + Orthophosphate <-> Uracil + 2-Deoxy-D-ribose 1-phosphate | inside | 2.4.2.1, 2.4.2.2, 2.4.2.3, 2.4.2.4 | TGME49_307040 or PNP [TGME49_307030] | -
R02748__in: Deoxyinosine + Orthophosphate <=> Hypoxanthine + 2-Deoxy-D-ribose 1-phosphate | Deoxyinosine + Orthophosphate <-> 2-Deoxy-D-ribose 1-phosphate + Hypoxanthine | inside | 2.4.2.1, 2.4.2.4 | PNP [TGME49_307030] or TGME49_307040 | -
R09668__in: 5'-S-Methyl-5'-thioinosine + Orthophosphate <=> Hypoxanthine + S-Methyl-5-thio-D-ribose 1-phosphate | 5'-S-Methyl-5'-thioinosine + Orthophosphate <-> S-Methyl-5-thio-D-ribose 1-phosphate + Hypoxanthine | inside | 2.4.2.44 | PNP [TGME49_307030] | -
R01244__in: Adenine + H2O <=> Hypoxanthine + Ammonia | H2O + Adenine <-> Ammonia + Hypoxanthine | inside | 3.5.4.2 | TGME49_215480 | -
R01863__in: Inosine + Orthophosphate <=> Hypoxanthine + alpha-D-Ribose 1-phosphate | Inosine + Orthophosphate <-> alpha-D-Ribose 1-phosphate + Hypoxanthine | inside | 2.4.2.1, 2.4.2.15 | TGME49_307040 or PNP [TGME49_307030] | -
R02294__in: Nicotinamide-beta-riboside + Orthophosphate <=> Nicotinamide + alpha-D-Ribose 1-phosphate | Nicotinamide-beta-riboside + Orthophosphate <-> Nicotinamide + alpha-D-Ribose 1-phosphate | inside | 2.4.2.1 | PNP [TGME49_307030] or TGME49_307040 | -
R01268__in: Nicotinamide + H2O <=> Nicotinate + Ammonia | H2O + Nicotinamide <-> Nicotinate + Ammonia | inside | 3.5.1.19 | TGME49_281990 | -
R02295__in: Nicotinate D-ribonucleoside + Orthophosphate <=> Nicotinate + alpha-D-Ribose 1-phosphate + H+ | Nicotinate D-ribonucleoside + Orthophosphate <-> Nicotinate + H+ + alpha-D-Ribose 1-phosphate | inside | 2.4.2.1 | PNP [TGME49_307030] or TGME49_307040 | -
R01724__in: Nicotinate D-ribonucleotide + Diphosphate + ADP + Orthophosphate <=> Nicotinate + 5-Phospho-alpha-D-ribose 1-diphosphate + ATP + H2O + H+ | Diphosphate + ADP + Orthophosphate + Nicotinate D-ribonucleotide <-> H2O + Nicotinate + H+ + ATP + 5-Phospho-alpha-D-ribose 1-diphosphate | inside | 6.3.4.21 | TGME49_208530 | -
R00190__in: AMP + Diphosphate <=> Adenine + 5-Phospho-alpha-D-ribose 1-diphosphate | Diphosphate + AMP <-> Adenine + 5-Phospho-alpha-D-ribose 1-diphosphate | inside | 2.4.2.7, 2.4.2.8 | HXGPRT [TGME49_200320] | -
R01870__in: Orotidine 5'-phosphate + Diphosphate <=> Orotate + 5-Phospho-alpha-D-ribose 1-diphosphate | Diphosphate + Orotidine 5'-phosphate <-> Orotate + 5-Phospho-alpha-D-ribose 1-diphosphate | inside | 2.4.2.10 | TGME49_259660 | -
R02142__in: Xanthosine 5'-phosphate + Diphosphate <=> Xanthine + 5-Phospho-alpha-D-ribose 1-diphosphate | Diphosphate + Xanthosine 5'-phosphate <-> Xanthine + 5-Phospho-alpha-D-ribose 1-diphosphate | inside | 2.4.2.8, 2.4.2.22 | HXGPRT [TGME49_200320] or HXGPRT [TGME49_200320] | -
R01049__in: ATP + D-Ribose 5-phosphate <=> AMP + 5-Phospho-alpha-D-ribose 1-diphosphate | ATP + D-Ribose 5-phosphate <-> AMP + 5-Phospho-alpha-D-ribose 1-diphosphate | inside | 2.7.6.1 | TGME49_284580 or TGME49_220100 | -
R02297__in: Xanthosine + Orthophosphate <=> Xanthine + alpha-D-Ribose 1-phosphate | Xanthosine + Orthophosphate <-> Xanthine + alpha-D-Ribose 1-phosphate | inside | 2.4.2.1 | PNP [TGME49_307030] or TGME49_307040 | -
R01561__in: Adenosine + Orthophosphate <=> Adenine + alpha-D-Ribose 1-phosphate | Adenosine + Orthophosphate <-> Adenine + alpha-D-Ribose 1-phosphate | inside | 2.4.2.1 | PNP [TGME49_307030] or TGME49_307040 | -
R01402__in: 5'-Methylthioadenosine + Orthophosphate <=> Adenine + S-Methyl-5-thio-D-ribose 1-phosphate | 5'-Methylthioadenosine + Orthophosphate <-> Adenine + S-Methyl-5-thio-D-ribose 1-phosphate | inside | 2.4.2.28 | TGME49_310640 or TGME49_235000 | -
R02557__in: Deoxyadenosine + Orthophosphate <=> Adenine + 2-Deoxy-D-ribose 1-phosphate | Deoxyadenosine + Orthophosphate <-> Adenine + 2-Deoxy-D-ribose 1-phosphate | inside | 2.4.2.1 | PNP [TGME49_307030] or TGME49_307040 | -
R02749__in: 2-Deoxy-D-ribose 1-phosphate <=> 2-Deoxy-D-ribose 5-phosphate | 2-Deoxy-D-ribose 1-phosphate <-> 2-Deoxy-D-ribose 5-phosphate | inside | 5.4.2.7 | GPM2 [TGME49_318580] | -
R02750__in: 2-Deoxy-D-ribose 5-phosphate + ADP <=> Deoxyribose + ATP | ADP + 2-Deoxy-D-ribose 5-phosphate <-> Deoxyribose + ATP | inside | 2.7.1.229, 2.7.1.15 | TGME49_305030 | -
R01066__in: 2-Deoxy-D-ribose 5-phosphate <=> D-Glyceraldehyde 3-phosphate + Acetaldehyde | 2-Deoxy-D-ribose 5-phosphate <-> Acetaldehyde + D-Glyceraldehyde 3-phosphate | inside | 4.1.2.4 | TGME49_270650 or TGME49_318750 | -
R00754__in: Ethanol + NAD+ <=> Acetaldehyde + NADH + H+ | NAD+ + Ethanol <-> H+ + Acetaldehyde + NADH | inside | 1.1.1.71, 1.1.1.1 | TGME49_311780 | -
R01015__in: D-Glyceraldehyde 3-phosphate <=> Glycerone phosphate | D-Glyceraldehyde 3-phosphate <-> Glycerone phosphate | inside | 5.3.1.1 | TPI-II [TGME49_233500] or TPI-I [TGME49_225930] | -
R02568__in: D-Fructose 1-phosphate <=> Glycerone phosphate + D-Glyceraldehyde | D-Fructose 1-phosphate <-> D-Glyceraldehyde + Glycerone phosphate | inside | 4.1.2.13 | TGME49_236040 or TGME49_236050 or TGME49_321900 | -
R01070__in: beta-D-Fructose 1,6-bisphosphate <=> Glycerone phosphate + D-Glyceraldehyde 3-phosphate | beta-D-Fructose 1,6-bisphosphate <-> Glycerone phosphate + D-Glyceraldehyde 3-phosphate | inside | 4.1.2.13 | TGME49_321900 or TGME49_236050 or TGME49_236040 | -
R01068__in: D-Fructose 1,6-bisphosphate <=> Glycerone phosphate + D-Glyceraldehyde 3-phosphate | D-Fructose 1,6-bisphosphate <-> Glycerone phosphate + D-Glyceraldehyde 3-phosphate | inside | 4.1.2.13 | TGME49_321900 or TGME49_236050 or TGME49_236040 | -
R01829__in: Sedoheptulose 1,7-bisphosphate <=> Glycerone phosphate + D-Erythrose 4-phosphate | Sedoheptulose 1,7-bisphosphate <-> Glycerone phosphate + D-Erythrose 4-phosphate | inside | 4.1.2.13 | TGME49_321900 or TGME49_236050 or TGME49_236040 | -
R01827__in: Sedoheptulose 7-phosphate + D-Glyceraldehyde 3-phosphate <=> D-Erythrose 4-phosphate + beta-D-Fructose 6-phosphate | Sedoheptulose 7-phosphate + D-Glyceraldehyde 3-phosphate <-> beta-D-Fructose 6-phosphate + D-Erythrose 4-phosphate | inside | 2.2.1.2 | TGME49_229360 | -
R01830__in: beta-D-Fructose 6-phosphate + D-Glyceraldehyde 3-phosphate <=> D-Erythrose 4-phosphate + D-Xylulose 5-phosphate | beta-D-Fructose 6-phosphate + D-Glyceraldehyde 3-phosphate <-> D-Xylulose 5-phosphate + D-Erythrose 4-phosphate | inside | 2.2.1.1 | TGME49_318310 or TGME49_318300 | -
R03321__in: beta-D-Glucose 6-phosphate <=> beta-D-Fructose 6-phosphate | beta-D-Glucose 6-phosphate <-> beta-D-Fructose 6-phosphate | inside | 5.3.1.9 | GPI [TGME49_283780] or TGME49_283790 | -
R00867__in: ATP + D-Fructose <=> ADP + beta-D-Fructose 6-phosphate | ATP + D-Fructose <-> ADP + beta-D-Fructose 6-phosphate | inside | 2.7.1.1, 2.7.1.4 | TGME49_265450 | -
R02073__in: Diphosphate + beta-D-Fructose 6-phosphate <=> Orthophosphate + beta-D-Fructose 1,6-bisphosphate | Diphosphate + beta-D-Fructose 6-phosphate <-> beta-D-Fructose 1,6-bisphosphate + Orthophosphate | inside | 2.7.1.90 | TGME49_240890 or TGME49_281400 or PFKII [TGME49_226960] | -
R04780__in: beta-D-Fructose 1,6-bisphosphate + H2O <=> beta-D-Fructose 6-phosphate + Orthophosphate | H2O + beta-D-Fructose 1,6-bisphosphate <-> beta-D-Fructose 6-phosphate + Orthophosphate | inside | 3.1.3.11 | TGME49_247510 or TGME49_205380 | -
R02740__in: alpha-D-Glucose 6-phosphate <=> beta-D-Fructose 6-phosphate | alpha-D-Glucose 6-phosphate <-> beta-D-Fructose 6-phosphate | inside | 5.3.1.9 | GPI [TGME49_283780] | -
R01061__in: D-Glyceraldehyde 3-phosphate + Orthophosphate + NAD+ <=> 3-Phospho-D-glyceroyl phosphate + NADH + H+ | NAD+ + Orthophosphate + D-Glyceraldehyde 3-phosphate <-> H+ + NADH + 3-Phospho-D-glyceroyl phosphate | inside | 1.2.1.59, 1.2.1.12 | GAPDH2 [TGME49_269190] or GAPDH1 [TGME49_289690] | -
R01512__in: ATP + 3-Phospho-D-glycerate <=> ADP + 3-Phospho-D-glyceroyl phosphate | ATP + 3-Phospho-D-glycerate <-> ADP + 3-Phospho-D-glyceroyl phosphate | inside | 2.7.2.3 | PGKII [TGME49_222020] or PGKI [TGME49_318230] | -
R01662__in: 3-Phospho-D-glyceroyl phosphate <=> 2,3-Bisphospho-D-glycerate | 3-Phospho-D-glyceroyl phosphate <-> 2,3-Bisphospho-D-glycerate | inside | 5.4.2.4 | PGMII [TGME49_297060] | -
R10634__in: NAD+ + Protein N6-acetyl-L-lysine + H2O <=> Nicotinamide + Protein lysine + O-Acetyl-ADP-ribose + H+ | H2O + Protein N6-acetyl-L-lysine + NAD+ <-> O-Acetyl-ADP-ribose + H+ + Nicotinamide + Protein lysine | inside | 2.3.1.286 | SIR2 [TGME49_227020] | -
R10633__in: NAD+ + Histone N6-acetyl-L-lysine + H2O <=> Nicotinamide + Histone-L-lysine + O-Acetyl-ADP-ribose + H+ | H2O + Histone N6-acetyl-L-lysine + NAD+ <-> O-Acetyl-ADP-ribose + H+ + Nicotinamide + Histone-L-lysine | inside | 2.3.1.286 | SIR2 [TGME49_227020] | -
R00332__in: ATP + GMP <=> ADP + GDP | ATP + GMP <-> ADP + GDP | inside | 2.7.4.8 | TGME49_242730 | -
R01232__in: P1,P4-Bis(5'-guanosyl) tetraphosphate + H2O <=> GTP + GMP | P1,P4-Bis(5'-guanosyl) tetraphosphate + H2O <-> GTP + GMP | inside | 3.6.1.17 | TGME49_214780 | -
R00328__in: GDP + H2O <=> GMP + Orthophosphate | H2O + GDP <-> Orthophosphate + GMP | inside | 3.6.1.6, 3.6.1.5, 3.6.1.42 | TGME49_299250 or TGME49_259960 or TGME49_310810 or TGME49_307800 | -
R01234__in: 3',5'-Cyclic GMP + H2O <=> GMP | H2O + 3',5'-Cyclic GMP <-> GMP | inside | 3.1.4.17, 3.1.4.35 | TGME49_318675 or TGME49_224840 or TGME49_272650 or TGME49_226755 or TGME49_202540 or TGME49_266920 or TGME49_280410 or TGME49_228500 or TGME49_233065 or TGME49_257080 or TGME49_241880 or TGME49_310520 | -
R01961__in: ATP + D-Glucosamine <=> ADP + D-Glucosamine 6-phosphate | ATP + D-Glucosamine <-> ADP + D-Glucosamine 6-phosphate | inside | 2.7.1.1, 2.7.1.8 | TGME49_265450 | -
R01513__in: 3-Phospho-D-glycerate + NAD+ <=> 3-Phosphonooxypyruvate + NADH + H+ | NAD+ + 3-Phospho-D-glycerate <-> 3-Phosphonooxypyruvate + H+ + NADH | inside | 1.1.1.95 | TGME49_239820 | -
R04770__in: L-Selenomethionine + H2O <=> Methaneselenol + Ammonia + 2-Oxobutanoate | H2O + L-Selenomethionine <-> 2-Oxobutanoate + Ammonia + Methaneselenol | inside | 4.4.1.11, 4.4.1.1 | TGME49_312930 | -
R02019__in: dGDP + Thioredoxin disulfide + H2O <=> GDP + Thioredoxin | H2O + dGDP + Thioredoxin disulfide <-> GDP + Thioredoxin | inside | 1.17.4.1 | TGME49_294610 or TGME49_207060 or TGME49_294640 | -
R02018__in: dUDP + Thioredoxin disulfide + H2O <=> Thioredoxin + UDP | H2O + dUDP + Thioredoxin disulfide <-> UDP + Thioredoxin | inside | 1.17.4.1 | TGME49_207060 or TGME49_294640 or TGME49_294610 | -
R01652__in: 4-Methyl-2-oxopentanoate + CO2 <=> (2S)-2-Isopropyl-3-oxosuccinate | 4-Methyl-2-oxopentanoate + CO2 <-> (2S)-2-Isopropyl-3-oxosuccinate | inside | 1.1.1.85 | - | -
R07601__in: 4-Methyl-2-oxopentanoate + Thiamin diphosphate <=> 3-Methyl-1-hydroxybutyl-ThPP + CO2 | Thiamin diphosphate + 4-Methyl-2-oxopentanoate <-> 3-Methyl-1-hydroxybutyl-ThPP + CO2 | inside | 1.2.4.4 | TGME49_314400 and TGME49_239490 | -
R00483__in: ATP + L-Aspartate + Ammonia <=> AMP + Diphosphate + L-Asparagine | L-Aspartate + Ammonia + ATP <-> Diphosphate + L-Asparagine + AMP | inside | 6.3.1.1, 6.3.5.4 | TGME49_253430 | -
R00485__in: L-Asparagine + H2O <=> L-Aspartate + Ammonia | L-Asparagine + H2O <-> L-Aspartate + Ammonia | inside | 3.5.5.4, 3.5.1.1, 3.5.1.38 | TGME49_288740 | -
R01397__in: Carbamoyl phosphate + L-Aspartate <=> Orthophosphate + N-Carbamoyl-L-aspartate | L-Aspartate + Carbamoyl phosphate <-> N-Carbamoyl-L-aspartate + Orthophosphate | inside | 2.1.3.2 | TGME49_215260 | -
R01993__in: (S)-Dihydroorotate + H2O <=> N-Carbamoyl-L-aspartate | (S)-Dihydroorotate + H2O <-> N-Carbamoyl-L-aspartate | inside | 3.5.2.3 | TGME49_215260 or TGME49_293610 | -
R04591__in: ATP + 1-(5-Phospho-D-ribosyl)-5-amino-4-imidazolecarboxylate + L-Aspartate <=> ADP + Orthophosphate + 1-(5'-Phosphoribosyl)-5-amino-4-(N-succinocarboxamide)-imidazole | L-Aspartate + ATP + 1-(5-Phospho-D-ribosyl)-5-amino-4-imidazolecarboxylate <-> ADP + Orthophosphate + 1-(5'-Phosphoribosyl)-5-amino-4-(N-succinocarboxamide)-imidazole | inside | 6.3.2.6 | TGME49_290620 or TGME49_239050 or TGME49_321410 or TGME49_217360 or TGME49_244470 or TGME49_240220 or TGME49_225028 or TGME49_242790 | -
R04559__in: 1-(5'-Phosphoribosyl)-5-amino-4-(N-succinocarboxamide)-imidazole <=> Fumarate + 1-(5'-Phosphoribosyl)-5-amino-4-imidazolecarboxamide | 1-(5'-Phosphoribosyl)-5-amino-4-(N-succinocarboxamide)-imidazole <-> 1-(5'-Phosphoribosyl)-5-amino-4-imidazolecarboxamide + Fumarate | inside | 4.3.2.2 | TGME49_263190 | -
R01082__in: (S)-Malate <=> Fumarate + H2O | (S)-Malate <-> H2O + Fumarate | inside | 4.2.1.2 | TGME49_267330 | -
R01083__in: N6-(1,2-Dicarboxyethyl)-AMP <=> Fumarate + AMP | N6-(1,2-Dicarboxyethyl)-AMP <-> AMP + Fumarate | inside | 4.3.2.2 | TGME49_263190 | -
R00480__in: ATP + L-Aspartate <=> ADP + 4-Phospho-L-aspartate | L-Aspartate + ATP <-> ADP + 4-Phospho-L-aspartate | inside | 2.7.2.4 | TGME49_227090 | -
R02291__in: L-Aspartate 4-semialdehyde + Orthophosphate + NADP+ <=> 4-Phospho-L-aspartate + NADPH + H+ | NADP+ + L-Aspartate 4-semialdehyde + Orthophosphate <-> H+ + 4-Phospho-L-aspartate + NADPH | inside | 1.2.1.11 | TGME49_205420 | -
R01135__in: GTP + IMP + L-Aspartate <=> GDP + Orthophosphate + N6-(1,2-Dicarboxyethyl)-AMP | L-Aspartate + GTP + IMP <-> N6-(1,2-Dicarboxyethyl)-AMP + GDP + Orthophosphate | inside | 6.3.4.4 | TGME49_279450 | -
R00481__in: L-Aspartate + Oxygen <=> Iminoaspartate + Hydrogen peroxide | L-Aspartate + Oxygen <-> Iminoaspartate + Hydrogen peroxide | inside | 1.4.3.16 | TGME49_294898 | -
R00717__in: Glycolate + NAD+ <=> Glyoxylate + NADH + H+ | Glycolate + NAD+ <-> H+ + Glyoxylate + NADH | inside | 1.1.1.29, 1.1.1.26 | TGME49_214760 | -
R12429__in: ATP + Octanoic acid + Lipoyl-carrier protein E2 <=> [Lipoyl-carrier protein E2]-N6-octanoyl-L-lysine + AMP + Diphosphate | ATP + Octanoic acid + Lipoyl-carrier protein E2 <-> Diphosphate + AMP + [Lipoyl-carrier protein E2]-N6-octanoyl-L-lysine | inside | 6.3.1.20 | TGME49_271820 | -
R04543__in: (3R)-3-Hydroxypalmitoyl-[acyl-carrier protein] + NADP+ <=> 3-Oxohexadecanoyl-[acp] + NADPH + H+ | NADP+ + (3R)-3-Hydroxypalmitoyl-[acyl-carrier protein] <-> 3-Oxohexadecanoyl-[acp] + H+ + NADPH | inside | 1.1.1.100, 2.3.1.86, 2.3.1.85 | TGME49_217740 | -
R04953__in: (R)-3-Hydroxyhexanoyl-[acp] + NADP+ <=> 3-Oxohexanoyl-[acp] + NADPH + H+ | (R)-3-Hydroxyhexanoyl-[acp] + NADP+ <-> H+ + NADPH + 3-Oxohexanoyl-[acp] | inside | 1.1.1.100, 2.3.1.86, 2.3.1.85 | TGME49_217740 | -